AGORA2 Escherichia coli 3006: Urea cycle
Organism: Escherichia coli 3006
9 reactions and 19 genes.

reaction | equation | compartment | EC | gene rule | PMID
N-acetylglutamate synthase | Acetyl-CoA + L-glutamate -> N-acetyl-L-glutamate(2-) + Coenzyme A + proton | cytosol | 2.3.1.1 | 1005565.3.3303_1.peg | -
Acetylornithine deacetylase, reversible | N(2)-acetyl-L-ornithine + Water <-> Acetate + Ornithine | cytosol | 3.5.1.14, 3.5.1.16 | 1005565.3.1592_14.peg or 1005565.3.2021_10.peg or 1005565.3.3136_14.peg or 1005565.3.3838_8.peg | -
Glycine Amidinotransferase, Cytosolic | L-arginine + Glycine <-> guanidinoacetic acid + Ornithine | cytosol | 2.1.4.1 | EC3006_RS02685 or EC3006_RS18875 or EC3006_RS22800 or EC3006_RS09730 | -
ornithine carbamoyltransferase | Carbamoyl phosphate + Ornithine <-> L-citrulline + proton + hydrogenphosphate | cytosol | 2.1.3.3 | 1005565.3.4798_21.peg | -
Ornithine Decarboxylase | proton + Ornithine -> Carbon dioxide + Putrescine | cytosol | 4.1.1.17 | (EC3006_RS07430 or EC3006_RS19630 or WP_000839758.1 or WP_001487839.1) or (WP_001120711.1 or EC3006_RS07995) | -
Spermidine Synthase | S-Adenosylmethioninamine + Putrescine -> 5-Methylthioadenosine + proton + Spermidine | cytosol | 2.5.1.16 | EC3006_RS22275 | -
N-acetyl-g-glutamyl-phosphate reductase | 2-acetamido-5-oxopentanoate + Nicotinamide adenine dinucleotide phosphate + hydrogenphosphate <-> N-acetyl-L-gamma-glutamyl phosphate(3-) + proton + Nicotinamide adenine dinucleotide phosphate - reduced | cytosol | 1.2.1.38 | 1005565.3.4508_5.peg | -
L-Glutamate 5-Semialdehyde Dehydratase (Spontaneous) | L-Glutamate 5-semialdehyde -> 1-Pyrroline-5-carboxylate + Water + proton | cytosol | - | - | -
L-Glutamine:Pyruvate Aminotransferase | L-glutamine + Pyruvate -> 2-oxoglutaramate + L-alanine | cytosol | 2.6.1.15 | WP_000069250.1 | -

Genes: 1005565.3.3303_1.peg, 1005565.3.1592_14.peg, 1005565.3.2021_10.peg, 1005565.3.3136_14.peg, 1005565.3.3838_8.peg, 1005565.3.4508_5.peg, EC3006_RS02685, EC3006_RS18875, EC3006_RS22800, EC3006_RS09730, 1005565.3.4798_21.peg, EC3006_RS07430, EC3006_RS19630, WP_000839758.1, WP_001487839.1, WP_001120711.1, EC3006_RS07995, EC3006_RS22275, WP_000069250.1